One subsystem of GCA_001077535.2 (dienerlab/2026_strain_course), a genome-scale metabolic model of an organism or community that the file does not name: 4 reactions and 3 genes.

reaction | equation | compartment | EC | gene rule | PMID
2-iminopropanoate deaminase | H2O + 2-iminiopropanoate => Pyruvate + NH3 | cytosol | 3.5.99.10 | - | -
L-serine ammonia-lyase | L-Serine => Pyruvate + NH3 | cytosol | 4.3.1.19 | CP011968_1_2471 | -
5,10-Methylenetetrahydrofolate:glycine hydroxymethyltransferase | H2O + Glycine + 5-10-Methylenetetrahydrofolate <=> L-Serine + Tetrahydrofolate | cytosol | 2.1.2.1 | CP011968_1_2688 or CP011968_1_2796 | -
5,10-methylenetetrahydromethanopterin:glycine hydroxymethyltransferase | L-Serine + H4MPT => H2O + Glycine + 5,10-Methylenetetrahydromethanopterin | cytosol | 2.1.2.1 | CP011968_1_2688 or CP011968_1_2796 | - Closed in the default model.

Subsystem: glycine betaine degradation I